SRR22360825_bin.2 (ParkinsonLab/Chicken_microbiome): purine ribonucleosides degradation
Organism: an organism or community that the file does not name
16 reactions and 2 genes.

- H+ + H2O + Adenosine → NH3 + Inosine in the cytosol. Adenosine aminohydrolase (EC 3.5.4.4), no gene assigned. KEGG R01560; MetaNetX MNXR95432.
- Phosphate + Inosine ⇌ Ribose 1-phosphate + HYXN in the cytosol. inosine:phosphate alpha-D-ribosyltransferase (EC 2.4.2.1), encoded by k141_141960_3310_2621. KEGG R01863; MetaNetX MNXR103347.
- Phosphate + Deoxyinosine ⇌ HYXN + deoxyribose-1-phosphate in the cytosol. Deoxyinosine:orthophosphate ribosyltransferase (EC 2.4.2.1), encoded by k141_141960_3310_2621. KEGG R02748; MetaNetX MNXR103348.
- Phosphate + Deoxyguanosine ⇌ Guanine + deoxyribose-1-phosphate in the cytosol. Deoxyguanosine:orthophosphate ribosyltransferase (EC 2.4.2.1), encoded by k141_141960_3310_2621. KEGG R01969; MetaNetX MNXR103346.
- Phosphate + Guanosine ⇌ Ribose 1-phosphate + Guanine in the cytosol. guanosine:phosphate alpha-D-ribosyltransferase (EC 2.4.2.1), encoded by k141_141960_3310_2621. KEGG R02147; MetaNetX MNXR103345.
- Ribose 1-phosphate ⇌ ribose-5-phosphate in the cytosol. D-Ribose 1,5-phosphomutase (EC 5.4.2.7, 2.7.5.6), encoded by k141_141960_2593_1421. MetaNetX MNXR106810.
- Phosphate + Adenosine ⇌ Adenine + Ribose 1-phosphate in the cytosol. Adenosine:phosphate alpha-D-ribosyltransferase (EC 2.4.2.1), encoded by k141_141960_3310_2621. KEGG R01561; MetaNetX MNXR103343.
- Phosphate + Deoxyadenosine ⇌ Adenine + deoxyribose-1-phosphate in the cytosol. Deoxyadenosine:orthophosphate ribosyltransferase (EC 2.4.2.1), encoded by k141_141960_3310_2621. KEGG R02557; MetaNetX MNXR103344.
- Phosphate + Deoxyuridine ⇌ deoxyribose-1-phosphate + Uracil in the cytosol. deoxyuridine:orthophosphate 2-deoxy-D-ribosyltransferase (EC 2.4.2.1), encoded by k141_141960_3310_2621. KEGG R02484; MetaNetX MNXR97818.
- deoxyribose-1-phosphate ⇌ deoxyribose-5-phosphate in the cytosol. 2-Deoxy-D-ribose 1-phosphate 1,5-phosphomutase (EC 5.4.2.7, 2.7.5.6), encoded by k141_141960_2593_1421. KEGG R02749; MetaNetX MNXR103116.
- Phosphate + Nebularine ⇌ Ribose 1-phosphate + Purine in the cytosol. purine-nucleoside:phosphate ribosyltransferase (EC 2.4.2.1), encoded by k141_141960_3310_2621. KEGG R08368; MetaNetX MNXR103350.
- Ribose 1-phosphate ⇌ alpha-D-Ribose 5-phosphate in the cytosol. D-Ribose 1,5-phosphomutase (EC 5.4.2.7, 2.7.5.6), encoded by k141_141960_2593_1421.
- Phosphate + N-Ribosylnicotinamide → H+ + Ribose 1-phosphate + Nicotinamide in the cytosol. N-Ribosylnicotinamide:orthophosphate ribosyltransferase (EC 2.4.2.1), encoded by k141_141960_3310_2621. KEGG R02294; MetaNetX MNXR103048.
- Phosphate + Nicotinate D-ribonucleoside → H+ + Ribose 1-phosphate + Niacin in the cytosol. Nicotinate D-ribonucleoside:orthophosphate ribosyltransferase (EC 2.4.2.1), encoded by k141_141960_3310_2621. KEGG R02295; MetaNetX MNXR102011.
- Phosphate + Xanthosine → Ribose 1-phosphate + XAN in the cytosol. Xanthosine:orthophosphate ribosyltransferase (EC 2.4.2.1), encoded by k141_141960_3310_2621. KEGG R02297; MetaNetX MNXR103349.
- H+ + H2O + Deoxyadenosine → NH3 + Deoxyinosine in the cytosol. Deoxyadenosine aminohydrolase (EC 3.5.4.4), no gene assigned. KEGG R02556; MetaNetX MNXR97076.

Genes: k141_141960_2593_1421, k141_141960_3310_2621